Naphthalene degradation in an organism or community that the file does not name
Subsystem of FNEB7-bin-4_model_KBase_model (celawson87/reverseEcology), a genome-scale metabolic model of an organism or community that the file does not name. It holds 10 reactions and 8 genes.
The model file names no subsystems; reactions are grouped by the subsystem or pathway that their identifiers have in BiGG, VMH, KEGG or MetaCyc, so a group may be only a fragment of its pathway.

1. rxn04723, EC 1.2.1.-
   H2O + NAD + 3-Methylsalicylaldehyde ⇌ NADH + 2 H+ + 3-Methylsalicylate  (cytosol_0)
   Genes: FNEB7-bin-4.genome.CDS.4253

2. salicylate NADH oxygen oxidoreductase 1 hydroxylating decarboxylating, EC 1.14.13.1
   NADH + O2 + 2 H+ + 3-Methylsalicylate → H2O + NAD + CO2 + 3-Methylcatechol  (cytosol_0)
   Genes: FNEB7-bin-4.genome.CDS.3128 or FNEB7-bin-4.genome.CDS.3135 or FNEB7-bin-4.genome.CDS.3991

3. 2 naphthylmethanol NAD oxidoreductase, EC 1.1.1.1
   NAD + (2-Naphthyl)methanol ⇌ NADH + H+ + 2-Naphthaldehyde  (cytosol_0)
   Genes: FNEB7-bin-4.genome.CDS.3563 or FNEB7-bin-4.genome.CDS.4866 or FNEB7-bin-4.genome.CDS.4916 or FNEB7-bin-4.genome.CDS.4877

4. rxn04737, EC 1.2.1.-
   H2O + NAD + 2-Naphthaldehyde ⇌ NADH + 2 H+ + 2-Naphthoic acid  (cytosol_0)
   Genes: FNEB7-bin-4.genome.CDS.4253

5. salicylaldehyde:NAD+ oxidoreductase, EC 1.2.1.-, 1.2.1.65
   H2O + NAD + Salicylaldehyde ⇌ NADH + 2 H+ + SALC  (cytosol_0)
   Genes: FNEB7-bin-4.genome.CDS.4253

6. salicylate NADH oxygen oxidoreductase 1 hydroxylating decarboxylating, EC 1.14.13.1
   NADH + O2 + 2 H+ + m-Cresotic acid → H2O + NAD + CO2 + 4-Methylcatechol  (cytosol_0)
   Genes: FNEB7-bin-4.genome.CDS.3128 or FNEB7-bin-4.genome.CDS.3135 or FNEB7-bin-4.genome.CDS.3991

7. 1 hydroxymethylnaphthalene NAD oxidoreductase, EC 1.1.1.1
   NAD + 1-Naphthalenemethanol ⇌ NADH + H+ + 1-Naphthaldehyde  (cytosol_0)
   Genes: FNEB7-bin-4.genome.CDS.4916 or FNEB7-bin-4.genome.CDS.4866 or FNEB7-bin-4.genome.CDS.3563 or FNEB7-bin-4.genome.CDS.4877

8. rxn04727, EC 1.2.1.-
   H2O + NAD + 1-Naphthaldehyde ⇌ NADH + 2 H+ + 1-Naphthoic acid  (cytosol_0)
   Genes: FNEB7-bin-4.genome.CDS.4253

9. rxn04744, EC 1.2.1.-
   H2O + NAD + 4-Hydroxymethylsalicylaldehyde ⇌ NADH + 2 H+ + 4-Hydroxymethylsalicylate  (cytosol_0)
   Genes: FNEB7-bin-4.genome.CDS.4253

10. salicylate NADH oxygen oxidoreductase 1 hydroxylating decarboxylating, EC 1.14.13.1
   NADH + O2 + 2 H+ + 4-Hydroxymethylsalicylate → H2O + NAD + CO2 + 4-Hydroxymethylcatechol  (cytosol_0)
   Genes: FNEB7-bin-4.genome.CDS.3128 or FNEB7-bin-4.genome.CDS.3991 or FNEB7-bin-4.genome.CDS.3135